Cofactor recycling in an organism or community that the file does not name
Subsystem of iRC1080-Chapman3 (JamesOrr270/computational_approaches_to_biology), a genome-scale metabolic model of an organism or community that the file does not name. It holds 4 reactions and 10 genes.

1. ferrocytochrome c recycle, chloroplast (CY_focytc(h))
   Ferricytochrome c ⇌ Ferrocytochrome c  (chloroplast)
   Genes: CRv4_Au5.s16.g6473.t1 or CRv4_Au5.s16.g6082.t1

2. ferrocytochrome b5 recycle, cytosol (CY_focytb5(c))
   Ferricytochrome b5 ⇌ Ferrocytochrome b5  (cytosol)
   Genes: CRv4_Au5.s16.g6247.t1 or CRv4_Au5.s16.g6246.t1 or CRv4_Au5.s13.g4561.t1 or CRv4_Au5.s13.g4791.t1 or CRv4_Au5.s16.g6245.t1

3. electron transfer flavoprotein (ETF)
   Electron transfer flavoprotein oxidized + Flavin adenine dinucleotide reduced → Electron transfer flavoprotein reduced + Flavin adenine dinucleotide oxidized  (mitochondria)
   Genes: CRv4_Au5.s16.g6812.t1 and CRv4_Au5.s27.g10043.t1

4. Electron transfer flavoprotein-ubiquinone oxidoreductase (ETFQO)
   Electron transfer flavoprotein reduced + Ubiquinone → Electron transfer flavoprotein oxidized + Ubiquinol  (mitochondria)
   Genes: CRv4_Au5.s2.g8686.t1

Genes: CRv4_Au5.s16.g6473.t1, CRv4_Au5.s16.g6082.t1, CRv4_Au5.s16.g6247.t1, CRv4_Au5.s16.g6246.t1, CRv4_Au5.s13.g4561.t1, CRv4_Au5.s13.g4791.t1, CRv4_Au5.s16.g6245.t1, CRv4_Au5.s16.g6812.t1, CRv4_Au5.s27.g10043.t1, CRv4_Au5.s2.g8686.t1